A KEGG organism pathway
Organism: Bacillus anthracis A0248 (Prokaryotes > Bacteria > Bacilli > Bacillus)
The steps and any description are KEGG's general ones. This genome's genes are matched to them by orthology.

## Reactions
- 5-Aminopentanoate <=> 5-Oxopentanoate. 5-Aminopentanoate + 2-Oxoglutarate <=> 5-Oxopentanoate + L-Glutamate (R02274, EC 2.6.1.48). Catalysed by 4-aminobutyrate aminotransferase / (S)-3-amino-2-methylpropionate transaminase / 5-aminovalerate transaminase: gabT (BAA_0381).
- 5-Oxopentanoate <=> Glutarate. 5-Oxopentanoate + NAD+ + H2O <=> Glutarate + NADH + H+ (R02401, EC 1.2.1.20). Catalysed by succinate-semialdehyde dehydrogenase / glutarate-semialdehyde dehydrogenase: gabD (BAA_0383).
- Acetoacetyl-CoA => Acetyl-CoA. 2 Acetyl-CoA <=> CoA + Acetoacetyl-CoA (R00238, EC 2.3.1.9). Catalysed by acetyl-CoA C-acetyltransferase: BAA_3715, BAA_4262, BAA_5614.
- L-Lysine <=> D-Lysine (R00460, EC 5.1.1.10). Catalysed by amino-acid racemase: BAA_2285, BAA_5018.
- [Dihydrolipoyllysine-residue succinyltransferase] S-glutaryldihydrolipoyllysine => Glutaryl-CoA. Glutaryl-CoA + Enzyme N6-(dihydrolipoyl)lysine <=> CoA + [Dihydrolipoyllysine-residue succinyltransferase] S-glutaryldihydrolipoyllysine (R02571, EC 2.3.1.61). Catalysed by 2-oxoglutarate dehydrogenase E2 component (dihydrolipoamide succinyltransferase): odhB (BAA_1343).
- Enzyme N6-(dihydrolipoyl)lysine => Enzyme N6-(lipoyl)lysine. Enzyme N6-(dihydrolipoyl)lysine + NAD+ <=> Enzyme N6-(lipoyl)lysine + NADH + H+ (R07618, EC 1.8.1.4). Catalysed by dihydrolipoyl dehydrogenase: acoL (BAA_2836), pdhD (BAA_4204), bfmbC (BAA_4404).
- L-Lysine <=> (3S)-3,6-Diaminohexanoate (R00461, EC 5.4.3.2). Catalysed by lysine 2,3-aminomutase: kamA (BAA_2364).
- Acetoacetate + Butanoyl-CoA => Acetoacetyl-CoA. Butanoyl-CoA + Acetoacetate <=> Butanoic acid + Acetoacetyl-CoA (R01365, EC 2.8.3.9). Catalysed by acetate CoA/acetoacetate CoA-transferase alpha subunit: atoD (BAA_2359); acetate CoA/acetoacetate CoA-transferase beta subunit: BAA_2360.
- D-Lysine <=> 6-Amino-2-oxohexanoate. D-Lysine + 2-Oxo acid <=> 6-Amino-2-oxohexanoate + D-Amino acid (R02851, EC 2.6.1.21). Catalysed by D-alanine transaminase: dat1 (BAA_2318), dat2 (BAA_5498).
- 4-Trimethylammoniobutanal => 4-Trimethylammoniobutanoate. 4-Trimethylammoniobutanal + NAD+ + H2O <=> 4-Trimethylammoniobutanoate + NADH + H+ (R03283, EC 1.2.1.3). Catalysed by aldehyde dehydrogenase (NAD+): BAA_1364, BAA_2893, dhaS (BAA_3638).

This pathway is Lysine degradation - Bacillus anthracis A0248.
KEGG pathway bai00310
Class: Metabolism > Amino acid metabolism
